One subsystem of Gut microbiome atlas model msp_0071, a genome-scale metabolic model of Roseburia hominis (metagenomic species pangenome msp_0071): 12 reactions.
The model file names no subsystems; reactions are grouped by the subsystem or pathway that their identifiers have in BiGG, VMH, KEGG or MetaCyc, so a group may be only a fragment of its pathway.

1. Glycerol:NAD+ oxidoreductase, EC 1.1.1.1, 1.1.1.2, 1.1.1.21, 1.1.1.72
   NADH + H+ + D-Glyceraldehyde → NAD + Glycerol  (cytosol)

2. ATP:glycerol 3-phosphotransferase, EC 2.7.1.30
   ATP + Glycerol → ADP + Glycerol-3-phosphate  (cytosol)

3. acyl-CoA:sn-glycerol-3-phosphate 1-O-acyltransferase, EC 2.3.1.15
   Glycerol-3-phosphate + Acyl-CoA → CoA + 1-Acyl-sn-glycerol 3-phosphate  (cytosol)

4. 1-acylglycerol-3-phosphate O-acyltransferase, EC 2.3.1.51
   1-Acyl-sn-glycerol 3-phosphate + Acyl-CoA → CoA + 1,2-diacyl-sn-glycerol 3-phosphate  (cytosol)

5. Glycerol:NADP+ oxidoreductase, EC 1.1.1.1, 1.1.1.2, 1.1.1.21, 1.1.1.72
   NADPH + H+ + D-Glyceraldehyde → NADP + Glycerol  (cytosol)

6. Glycerol-ester acylhydrolase, EC 3.1.1.23, 3.1.1.79
   H2O + Glyceride → Carboxylic acid + H+ + Glycerol  (cytosol)

7. propane-1,3-diol:NAD+ 1-oxidoreductase, EC 1.1.1.202
   NADH + H+ + 3-Hydroxypropanal → NAD + 1,3-Propanediol  (cytosol)

8. Digalactosyl-diacylglycerol galactohydrolase, EC 3.2.1.22
   H2O + DGDG → Galactose + MGDG  (cytosol)

9. ATP:1,2-diacylglycerol 3-phosphotransferase, EC 2.7.1.107
   ATP + 1,2-Diacyl-sn-glycerol → ADP + 1,2-diacyl-sn-glycerol 3-phosphate  (cytosol)

10. UDPglucose:1,2-diacylglycerol 3-D-glucosyltransferase, EC 2.4.1.157
   UDP-glucose + 1,2-Diacyl-sn-glycerol ⇌ UDP + Glcbeta1->3acyl2Gro  (cytosol)

11. Diglucosyl diacylglycerol synthase, EC 2.4.1.-
   UDP-glucose + Glcbeta1->3acyl2Gro ⇌ UDP + Diglucosyl-diacylglycerol  (cytosol)

12. Phosphatidylglycerol:membrane-derived-oligosaccharide-D-glucose, EC 2.7.8.20
   Phosphatidylglycerol + Diglucosyl-diacylglycerol ⇌ 1,2-Diacyl-sn-glycerol + Glycerophosphoglycoglycerolipid  (cytosol)

Subsystem: Glycerolipid metabolism